One subsystem of Model Exported from COBRA Toolbox (emilpaulitz/PCM), a genome-scale metabolic model of an organism or community that the file does not name: 49 reactions and 22 genes.

1. ATP:L-aspartate 4-phosphotransferase, EC 2.7.2.4
   Adenosine 5-triphosphate + Aspartate + 69.1767 prot_G00155 => Adenosine 5-diphosphate + Aspartyl-4-phosphate  (chloroplast)
   Genes: ATShahdara_1G37920

2. L-Aspartate-4-semialdehyde:NADP+ oxidoreductase (phosphorylating) (reversible), EC 1.2.1.11
   NADPH + H+, proton + Aspartyl-4-phosphate + 0.447731 prot_standard => NADP+ + Orthophosphate + Aspartate 4-semialdehyde  (chloroplast)

3. L-Homoserine:NAD+ oxidoreductase (reversible), EC 1.1.1.3
   NADH + H+, proton + Aspartate 4-semialdehyde + 0.155842 prot_G00155 => Homoserine + NAD+  (chloroplast)
   Genes: ATShahdara_1G37920

4. H-Ser kinase, EC 2.7.1.39
   Adenosine 5-triphosphate + Homoserine + 0.216762 prot_G00470 => Adenosine 5-diphosphate + H+, proton + O-Phosphohomoserine  (chloroplast)
   Genes: ATShahdara_2G16920

5. L-serine:pyruvate aminotransferase, EC 2.6.1.51
   Pyruvate + H+, proton + Serine + 0.447731 prot_standard => L-Alanine + Hydroxypyruvate  (chloroplast)
   Note: Evidence and GPR from Uniprot or BRENDA

6. L-serine:pyruvate aminotransferase (reversible), EC 2.6.1.51
   L-Alanine + Hydroxypyruvate + 0.447731 prot_standard => Pyruvate + H+, proton + Serine  (chloroplast)
   Note: Evidence and GPR from Uniprot or BRENDA

7. 3-Phospho-D-glycerate:NAD+ 2-oxidoreductase (reversible), EC 1.1.1.95
   NADH + H+, proton + 3-Phosphohydroxypyruvate + 0.00622726 prot_G00303 => 3-Phosphoglycerate + NAD+  (chloroplast)
   Genes: ATShahdara_1G26430

8. 3-Phospho-D-glycerate:NAD+ 2-oxidoreductase, EC 1.1.1.95
   3-Phosphoglycerate + NAD+ + 0.103971 prot_G00303 => NADH + H+, proton + 3-Phosphohydroxypyruvate  (chloroplast)
   Genes: ATShahdara_1G26430

9. 3-Phospho-D-glycerate:NAD+ 2-oxidoreductase (reversible), EC 1.1.1.95
   NADH + H+, proton + 3-Phosphohydroxypyruvate + 0.00581177 prot_G00939 => 3-Phosphoglycerate + NAD+  (chloroplast)
   Genes: ATShahdara_3G28700

10. 3-Phospho-D-glycerate:NAD+ 2-oxidoreductase, EC 1.1.1.95
   3-Phosphoglycerate + NAD+ + 0.0970338 prot_G00939 => NADH + H+, proton + 3-Phosphohydroxypyruvate  (chloroplast)
   Genes: ATShahdara_3G28700

11. 3-Phospho-D-glycerate:NAD+ 2-oxidoreductase (reversible), EC 1.1.1.95
   NADH + H+, proton + 3-Phosphohydroxypyruvate + 0.00591697 prot_G01058 => 3-Phosphoglycerate + NAD+  (chloroplast)
   Genes: ATShahdara_4G41230

12. 3-Phospho-D-glycerate:NAD+ 2-oxidoreductase, EC 1.1.1.95
   3-Phosphoglycerate + NAD+ + 0.0987901 prot_G01058 => NADH + H+, proton + 3-Phosphohydroxypyruvate  (chloroplast)
   Genes: ATShahdara_4G41230

13. L-Homoserine:NAD+ oxidoreductase (reversible), EC 1.1.1.3
   NADH + H+, proton + Aspartate 4-semialdehyde + 0.1574 prot_G01203 => Homoserine + NAD+  (chloroplast)
   Genes: ATShahdara_4G26820

14. L-Homoserine:NAD+ oxidoreductase, EC 1.1.1.3
   Homoserine + NAD+ + 0.155842 prot_G00155 => NADH + H+, proton + Aspartate 4-semialdehyde  (chloroplast)
   Genes: ATShahdara_1G37920

15. L-homoserine:NADP+ oxidoreductase (reversible), EC 1.1.1.3
   NADPH + H+, proton + Aspartate 4-semialdehyde + 0.155842 prot_G00155 => NADP+ + Homoserine  (chloroplast)
   Genes: ATShahdara_1G37920

16. L-Homoserine:NAD+ oxidoreductase, EC 1.1.1.3
   Homoserine + NAD+ + 0.1574 prot_G01203 => NADH + H+, proton + Aspartate 4-semialdehyde  (chloroplast)
   Genes: ATShahdara_4G26820

17. L-homoserine:NADP+ oxidoreductase (reversible), EC 1.1.1.3
   NADPH + H+, proton + Aspartate 4-semialdehyde + 0.1574 prot_G01203 => NADP+ + Homoserine  (chloroplast)
   Genes: ATShahdara_4G26820

18. L-homoserine:NADP+ oxidoreductase, EC 1.1.1.3
   NADP+ + Homoserine + 0.155842 prot_G00155 => NADPH + H+, proton + Aspartate 4-semialdehyde  (chloroplast)
   Genes: ATShahdara_1G37920

19. p-cumic alcohol:NAD+ oxidoreductase (reversible), EC 1.2.1.8
   NADH + 2 H+, proton + Betaine + 3.55765 prot_Q9S795 => H2O, water + Betaine aldehyde + NAD+  (chloroplast)
   Genes: At1g74920
   Note: Imported from aragem model, gpr from Uniprot

20. O-phospho-L-serine phosphohydrolase, EC 3.1.3.3
   H2O, water + O-Phosphoserine + 4.28153 prot_G00062 => Orthophosphate + Serine  (chloroplast)
   Genes: ATShahdara_1G27260

21. L-serine ammonia-lyase, EC 4.3.1.19, 4.3.1.17
   Serine + 0.00838433 prot_G00912 => Pyruvate + Ammonia  (chloroplast)
   Genes: ATShahdara_3G23790

22. L-serine hydro-lyase (adding homocysteine; L-cystathionine-forming), EC 4.2.1.22
   Homocysteine + Serine + 0.447731 prot_standard => H2O, water + Cystathionine  (chloroplast)
   Note: Evidence and GPR from Uniprot or BRENDA

23. L-serine hydro-lyase (adding homocysteine; L-cystathionine-forming) (reversible), EC 4.2.1.22
   H2O, water + Cystathionine + 0.447731 prot_standard => Homocysteine + Serine  (chloroplast)
   Note: Evidence and GPR from Uniprot or BRENDA

24. L-serine hydro-lyase [adding 1-C-(indol-3-yl)glycerol 3-phosphate; L-tryptophan and glyceraldehyde-3-phosphate-forming], EC 4.2.1.20
   Indoleglycerol phosphate + Serine + 127.782 prot_G00870 + 199.125 prot_G01017 => H2O, water + L-Tryptophan + 2 H+, proton + Glyceraldehyde 3-phosphate  (chloroplast)
   Genes: ATShahdara_3G50350 and ATShahdara_4G34040

25. O-phospho-L-homoserine phosphate-lyase (adding water;L-threonine-forming), EC 4.2.3.1
   H2O, water + O-Phosphohomoserine + 3.77722 prot_G00183 => Orthophosphate + L-Threonine  (chloroplast)
   Genes: ATShahdara_1G65120

26. L-threonine acetaldehyde-lyase (glycine-forming), EC 4.1.2.48, 4.1.2.5
   L-Threonine + 0.447731 prot_standard => Glycine + Acetaldehyde  (chloroplast)
   Note: Evidence and GPR from Uniprot or BRENDA

27. L-threonine acetaldehyde-lyase (glycine-forming) (reversible), EC 4.1.2.48, 4.1.2.5
   Glycine + Acetaldehyde + 0.447731 prot_standard => L-Threonine  (chloroplast)
   Note: Evidence and GPR from Uniprot or BRENDA

28. L-threonine ammonia-lyase (2-oxobutanoate-forming), EC 4.3.1.19
   L-Threonine + 0.00838433 prot_G00912 => 2-Oxobutanoate + Ammonia  (chloroplast)
   Genes: ATShahdara_3G23790

29. O-phospho-L-homoserine phosphate-lyase (adding water;L-threonine-forming), EC 4.2.3.1
   H2O, water + O-Phosphohomoserine + 3.82937 prot_G01111 => Orthophosphate + L-Threonine  (chloroplast)
   Genes: ATShahdara_4G36810

30. p-cumic alcohol:NAD+ oxidoreductase, EC 1.2.1.8
   H2O, water + Betaine aldehyde + NAD+ + 4.5 prot_Q9S795 => NADH + 2 H+, proton + Betaine  (chloroplast)
   Genes: At1g74920
   Note: Imported from aragem model, gpr from Uniprot

31. choline,reduced-ferredoxin:oxygen oxidoreductase, EC 1.14.15.7
   O2, oxygen + 2 H+, proton + Choline + 2 Reduced ferredoxin + 10158.4 prot_Q9SZR0 => 2 H2O, water + 2 Oxidized ferredoxin + Betaine aldehyde  (chloroplast)
   Genes: At4g29890
   Note: Imported from aragem model, gpr from Uniprot

32. p-cumic alcohol:NADP+ oxidoreductase, EC 1.2.1.8
   H2O, water + NADP+ + Betaine aldehyde + 4.5 prot_Q9S795 => NADPH + 2 H+, proton + Betaine  (chloroplast)
   Genes: At1g74920
   Note: Imported from aragem model, gpr from Uniprot

33. L-serine hydro-lyase [adding 1-C-(indol-3-yl)glycerol 3-phosphate; L-tryptophan and glyceraldehyde-3-phosphate-forming], EC 4.2.1.20
   Indoleglycerol phosphate + Serine + 127.782 prot_G00870 + 196.417 prot_G01222 => H2O, water + L-Tryptophan + 2 H+, proton + Glyceraldehyde 3-phosphate  (chloroplast)
   Genes: ATShahdara_3G50350 and ATShahdara_5G53570

34. L-Aspartate-4-semialdehyde:NADP+ oxidoreductase (phosphorylating), EC 1.2.1.11
   NADP+ + Orthophosphate + Aspartate 4-semialdehyde + 0.447731 prot_standard => NADPH + H+, proton + Aspartyl-4-phosphate  (chloroplast)

35. L-homoserine:NADP+ oxidoreductase, EC 1.1.1.3
   NADP+ + Homoserine + 0.1574 prot_G01203 => NADPH + H+, proton + Aspartate 4-semialdehyde  (chloroplast)
   Genes: ATShahdara_4G26820

36. 3-Phosphoserine:2-oxoglutarate aminotransferase (reversible), EC 2.6.1.52
   Glutamate + 3-Phosphohydroxypyruvate + 0.747607 prot_G00478 => alpha-Ketoglutarate, 2-Oxoglutarate + O-Phosphoserine  (chloroplast)
   Genes: ATShahdara_2G17210

37. 3-Phosphoserine:2-oxoglutarate aminotransferase, EC 2.6.1.52
   alpha-Ketoglutarate, 2-Oxoglutarate + O-Phosphoserine + 0.747607 prot_G00478 => Glutamate + 3-Phosphohydroxypyruvate  (chloroplast)
   Genes: ATShahdara_2G17210

38. 3-Phosphoserine:2-oxoglutarate aminotransferase (reversible), EC 2.6.1.52
   Glutamate + 3-Phosphohydroxypyruvate + 0.757722 prot_G01141 => alpha-Ketoglutarate, 2-Oxoglutarate + O-Phosphoserine  (chloroplast)
   Genes: ATShahdara_4G42630

39. 3-Phosphoserine:2-oxoglutarate aminotransferase, EC 2.6.1.52
   alpha-Ketoglutarate, 2-Oxoglutarate + O-Phosphoserine + 0.757722 prot_G01141 => Glutamate + 3-Phosphohydroxypyruvate  (chloroplast)
   Genes: ATShahdara_4G42630

40. D-phosphoglycerate 2,3-phosphomutase (reversible), EC 5.4.2.11, 5.4.2.12
   3-Phosphoglycerate + 0.0163716 prot_G00115 => 2-Phosphoglycerate  (chloroplast)
   Genes: ATShahdara_1G30550

41. D-phosphoglycerate 2,3-phosphomutase, EC 5.4.2.11, 5.4.2.12
   2-Phosphoglycerate + 0.00271155 prot_G00115 => 3-Phosphoglycerate  (chloroplast)
   Genes: ATShahdara_1G30550

42. D-phosphoglycerate 2,3-phosphomutase (reversible), EC 5.4.2.11, 5.4.2.12
   3-Phosphoglycerate + 0.016358 prot_G00276 => 2-Phosphoglycerate  (chloroplast)
   Genes: ATShahdara_1G70050

43. D-phosphoglycerate 2,3-phosphomutase, EC 5.4.2.11, 5.4.2.12
   2-Phosphoglycerate + 0.00270929 prot_G00276 => 3-Phosphoglycerate  (chloroplast)
   Genes: ATShahdara_1G70050

44. D-glycerate:NAD+ 2-oxidoreductase, EC 1.1.1.26, 1.1.1.29, 1.1.1.81
   NADH + Hydroxypyruvate + 0.447731 prot_standard => Glycerate + NAD+  (chloroplast)
   Note: Imported from aragem model, gpr from Uniprot

45. D-glycerate:NADP+ 2-oxidoreductase, EC 1.1.1.79, 1.1.1.81
   NADPH + Hydroxypyruvate + 0.161457 prot_F4I907 => NADP+ + Glycerate  (chloroplast)
   Genes: At1g17650
   Note: Imported from aragem model, gpr from Uniprot

46. ATP:L-aspartate 4-phosphotransferase, EC 2.7.2.4
   Adenosine 5-triphosphate + Aspartate + 42.631 prot_G00727 => Adenosine 5-diphosphate + Aspartyl-4-phosphate  (chloroplast)
   Genes: ATShahdara_3G11090

47. ATP:L-aspartate 4-phosphotransferase, EC 2.7.2.4
   Adenosine 5-triphosphate + Aspartate + 69.8682 prot_G01203 => Adenosine 5-diphosphate + Aspartyl-4-phosphate  (chloroplast)
   Genes: ATShahdara_4G26820

48. ATP:L-aspartate 4-phosphotransferase, EC 2.7.2.4
   Adenosine 5-triphosphate + Aspartate + 43.375 prot_G01239 => Adenosine 5-diphosphate + Aspartyl-4-phosphate  (chloroplast)
   Genes: ATShahdara_5G21120

49. choline dehydrogenase, EC 1.1.1.1
   Choline + NAD+ + 0.447731 prot_standard => NADH + H+, proton + Betaine aldehyde  (chloroplast)
   Note: Imported from aragem model, gpr from Uniprot

Subsystem: Glycine, serine and threonine metabolism